A KEGG organism pathway
Organism: Helicobacter pylori SouthAfrica20 (Prokaryotes > Bacteria > Campylobacterota > Helicobacter) (part 1 of 4)
The steps and any description are KEGG's general ones. This genome's genes are matched to them by orthology.

Reaction sequence 1:
Step 1: Acetyl-[acyl-carrier protein] + Malonyl-[acyl-carrier protein] <=> Acetoacetyl-[acp]. Acetyl-[acyl-carrier protein] + Malonyl-[acyl-carrier protein] <=> Acetoacetyl-[acp] + CO2 + Acyl-carrier protein (R04355, EC 2.3.1.179). Catalysed by 3-oxoacyl-[acyl-carrier-protein] synthase II: fabF (HPSA20_0570).
Step 2: Acetoacetyl-[acp] <=> (3R)-3-Hydroxybutanoyl-[acyl-carrier protein]. (3R)-3-Hydroxybutanoyl-[acyl-carrier protein] + NADP+ <=> Acetoacetyl-[acp] + NADPH + H+ (R04533, EC 1.1.1.100). Catalysed by 3-oxoacyl-[acyl-carrier protein] reductase: fabG (HPSA20_0572).
Step 3: (3R)-3-Hydroxybutanoyl-[acyl-carrier protein] <=> But-2-enoyl-[acyl-carrier protein]. (3R)-3-Hydroxybutanoyl-[acyl-carrier protein] <=> But-2-enoyl-[acyl-carrier protein] + H2O (R04428, EC 4.2.1.59). Catalysed by 3-hydroxyacyl-[acyl-carrier-protein] dehydratase: fabZ (HPSA20_1644).
Step 4: But-2-enoyl-[acyl-carrier protein] <=> Butyryl-[acp]. Butyryl-[acp] + NAD+ <=> But-2-enoyl-[acyl-carrier protein] + NADH + H+ (R04429, EC 1.3.1.9). Catalysed by enoyl-[acyl-carrier protein] reductase I: HPSA20_0215. Alternatively: Butyryl-[acp] + NADP+ <=> But-2-enoyl-[acyl-carrier protein] + NADPH + H+ (R04430, EC 1.3.1.10). Catalysed by enoyl-[acyl-carrier protein] reductase I: HPSA20_0215.
Step 5: Butyryl-[acp] + Malonyl-[acyl-carrier protein] <=> 3-Oxohexanoyl-[acp]. Butyryl-[acp] + Malonyl-[acyl-carrier protein] <=> 3-Oxohexanoyl-[acp] + CO2 + Acyl-carrier protein (R04952, EC 2.3.1.179). Catalysed by 3-oxoacyl-[acyl-carrier-protein] synthase II: fabF.
Step 6: 3-Oxohexanoyl-[acp] <=> (3R)-3-Hydroxyhexanoyl-[acyl-carrier protein]. (3R)-3-Hydroxyhexanoyl-[acyl-carrier protein] + NADP+ <=> 3-Oxohexanoyl-[acp] + NADPH + H+ (R04953, EC 1.1.1.100). Catalysed by 3-oxoacyl-[acyl-carrier protein] reductase: fabG.
Step 7: (3R)-3-Hydroxyhexanoyl-[acyl-carrier protein] <=> trans-Hex-2-enoyl-[acp]. (3R)-3-Hydroxyhexanoyl-[acyl-carrier protein] <=> trans-Hex-2-enoyl-[acp] + H2O (R04954, EC 4.2.1.59). Catalysed by 3-hydroxyacyl-[acyl-carrier-protein] dehydratase: fabZ.
Step 8: trans-Hex-2-enoyl-[acp] <=> Hexanoyl-[acp]. Hexanoyl-[acp] + NAD+ <=> trans-Hex-2-enoyl-[acp] + NADH + H+ (R04955, EC 1.3.1.9). Catalysed by enoyl-[acyl-carrier protein] reductase I: HPSA20_0215. Alternatively: Hexanoyl-[acp] + NADP+ <=> trans-Hex-2-enoyl-[acp] + NADPH + H+ (R04956, EC 1.3.1.10). Catalysed by enoyl-[acyl-carrier protein] reductase I: HPSA20_0215.
Step 9: Hexanoyl-[acp] + Malonyl-[acyl-carrier protein] <=> 3-Oxooctanoyl-[acp]. Hexanoyl-[acp] + Malonyl-[acyl-carrier protein] <=> 3-Oxooctanoyl-[acp] + CO2 + Acyl-carrier protein (R04957, EC 2.3.1.179). Catalysed by 3-oxoacyl-[acyl-carrier-protein] synthase II: fabF.
Step 10: 3-Oxooctanoyl-[acp] <=> (3R)-3-Hydroxyoctanoyl-[acyl-carrier protein]. (3R)-3-Hydroxyoctanoyl-[acyl-carrier protein] + NADP+ <=> 3-Oxooctanoyl-[acp] + NADPH + H+ (R04536, EC 1.1.1.100). Catalysed by 3-oxoacyl-[acyl-carrier protein] reductase: fabG.
Step 11: (3R)-3-Hydroxyoctanoyl-[acyl-carrier protein] <=> trans-Oct-2-enoyl-[acp]. (3R)-3-Hydroxyoctanoyl-[acyl-carrier protein] <=> trans-Oct-2-enoyl-[acp] + H2O (R04537, EC 4.2.1.59). Catalysed by 3-hydroxyacyl-[acyl-carrier-protein] dehydratase: fabZ.
Step 12: trans-Oct-2-enoyl-[acp] <=> Octanoyl-[acp]. Octanoyl-[acp] + NAD+ <=> trans-Oct-2-enoyl-[acp] + NADH + H+ (R04958, EC 1.3.1.9). Catalysed by enoyl-[acyl-carrier protein] reductase I: HPSA20_0215. Alternatively: Octanoyl-[acp] + NADP+ <=> trans-Oct-2-enoyl-[acp] + NADPH + H+ (R04959, EC 1.3.1.10). Catalysed by enoyl-[acyl-carrier protein] reductase I: HPSA20_0215.
Step 13: Octanoyl-[acp] + Malonyl-[acyl-carrier protein] <=> 3-Oxodecanoyl-[acp]. Octanoyl-[acp] + Malonyl-[acyl-carrier protein] <=> 3-Oxodecanoyl-[acp] + CO2 + Acyl-carrier protein (R04960, EC 2.3.1.179). Catalysed by 3-oxoacyl-[acyl-carrier-protein] synthase II: fabF.
Step 14: 3-Oxodecanoyl-[acp] <=> (3R)-3-Hydroxydecanoyl-[acyl-carrier protein]. (3R)-3-Hydroxydecanoyl-[acyl-carrier protein] + NADP+ <=> 3-Oxodecanoyl-[acp] + NADPH (R04534, EC 1.1.1.100). Catalysed by 3-oxoacyl-[acyl-carrier protein] reductase: fabG.
Step 15: (3R)-3-Hydroxydecanoyl-[acyl-carrier protein] <=> trans-Dec-2-enoyl-[acp]. (3R)-3-Hydroxydecanoyl-[acyl-carrier protein] <=> trans-Dec-2-enoyl-[acp] + H2O (R04535, EC 4.2.1.59). Catalysed by 3-hydroxyacyl-[acyl-carrier-protein] dehydratase: fabZ.
Step 16: trans-Dec-2-enoyl-[acp] <=> Decanoyl-[acp]. Decanoyl-[acp] + NAD+ <=> trans-Dec-2-enoyl-[acp] + NADH + H+ (R04961, EC 1.3.1.9). Catalysed by enoyl-[acyl-carrier protein] reductase I: HPSA20_0215. Alternatively: Decanoyl-[acp] + NADP+ <=> trans-Dec-2-enoyl-[acp] + NADPH + H+ (R04962, EC 1.3.1.10). Catalysed by enoyl-[acyl-carrier protein] reductase I: HPSA20_0215.
Step 17: Decanoyl-[acp] + Malonyl-[acyl-carrier protein] <=> 3-Oxododecanoyl-[acp]. Decanoyl-[acp] + Malonyl-[acyl-carrier protein] <=> 3-Oxododecanoyl-[acp] + CO2 + Acyl-carrier protein (R04963, EC 2.3.1.179). Catalysed by 3-oxoacyl-[acyl-carrier-protein] synthase II: fabF.
Step 18: 3-Oxododecanoyl-[acp] <=> (3R)-3-Hydroxydodecanoyl-[acyl-carrier protein]. (3R)-3-Hydroxydodecanoyl-[acyl-carrier protein] + NADP+ <=> 3-Oxododecanoyl-[acp] + NADPH + H+ (R04964, EC 1.1.1.100). Catalysed by 3-oxoacyl-[acyl-carrier protein] reductase: fabG.
Step 19: (3R)-3-Hydroxydodecanoyl-[acyl-carrier protein] <=> trans-Dodec-2-enoyl-[acp]. (3R)-3-Hydroxydodecanoyl-[acyl-carrier protein] <=> trans-Dodec-2-enoyl-[acp] + H2O (R04965, EC 4.2.1.59). Catalysed by 3-hydroxyacyl-[acyl-carrier-protein] dehydratase: fabZ.
Step 20: trans-Dodec-2-enoyl-[acp] <=> Dodecanoyl-[acyl-carrier protein]. Dodecanoyl-[acyl-carrier protein] + NAD+ <=> trans-Dodec-2-enoyl-[acp] + NADH + H+ (R04724, EC 1.3.1.9). Catalysed by enoyl-[acyl-carrier protein] reductase I: HPSA20_0215. Alternatively: Dodecanoyl-[acyl-carrier protein] + NADP+ <=> trans-Dodec-2-enoyl-[acp] + NADPH + H+ (R04725, EC 1.3.1.10). Catalysed by enoyl-[acyl-carrier protein] reductase I: HPSA20_0215.
Step 21: Dodecanoyl-[acyl-carrier protein] + Malonyl-[acyl-carrier protein] <=> 3-Oxotetradecanoyl-[acp]. Dodecanoyl-[acyl-carrier protein] + Malonyl-[acyl-carrier protein] <=> 3-Oxotetradecanoyl-[acp] + CO2 + Acyl-carrier protein (R04726, EC 2.3.1.179). Catalysed by 3-oxoacyl-[acyl-carrier-protein] synthase II: fabF.
Step 22: 3-Oxotetradecanoyl-[acp] <=> (3R)-3-Hydroxytetradecanoyl-[acyl-carrier protein]. (3R)-3-Hydroxytetradecanoyl-[acyl-carrier protein] + NADP+ <=> 3-Oxotetradecanoyl-[acp] + NADPH + H+ (R04566, EC 1.1.1.100). Catalysed by 3-oxoacyl-[acyl-carrier protein] reductase: fabG.
Step 23: (3R)-3-Hydroxytetradecanoyl-[acyl-carrier protein] <=> trans-Tetradec-2-enoyl-[acp]. (3R)-3-Hydroxytetradecanoyl-[acyl-carrier protein] <=> trans-Tetradec-2-enoyl-[acp] + H2O (R04568, EC 4.2.1.59). Catalysed by 3-hydroxyacyl-[acyl-carrier-protein] dehydratase: fabZ.
Step 24: trans-Tetradec-2-enoyl-[acp] <=> Tetradecanoyl-[acp]. Tetradecanoyl-[acp] + NAD+ <=> trans-Tetradec-2-enoyl-[acp] + NADH + H+ (R04966, EC 1.3.1.9). Catalysed by enoyl-[acyl-carrier protein] reductase I: HPSA20_0215. Alternatively: Tetradecanoyl-[acp] + NADP+ <=> trans-Tetradec-2-enoyl-[acp] + NADPH + H+ (R04967, EC 1.3.1.10). Catalysed by enoyl-[acyl-carrier protein] reductase I: HPSA20_0215.
Step 25: Tetradecanoyl-[acp] + Malonyl-[acyl-carrier protein] <=> 3-Oxohexadecanoyl-[acp]. Tetradecanoyl-[acp] + Malonyl-[acyl-carrier protein] <=> 3-Oxohexadecanoyl-[acp] + CO2 + Acyl-carrier protein (R04968, EC 2.3.1.179). Catalysed by 3-oxoacyl-[acyl-carrier-protein] synthase II: fabF.
Step 26: 3-Oxohexadecanoyl-[acp] <=> (3R)-3-Hydroxypalmitoyl-[acyl-carrier protein]. (3R)-3-Hydroxypalmitoyl-[acyl-carrier protein] + NADP+ <=> 3-Oxohexadecanoyl-[acp] + NADPH + H+ (R04543, EC 1.1.1.100). Catalysed by 3-oxoacyl-[acyl-carrier protein] reductase: fabG.
Step 27: (3R)-3-Hydroxypalmitoyl-[acyl-carrier protein] <=> trans-Hexadec-2-enoyl-[acp]. (3R)-3-Hydroxypalmitoyl-[acyl-carrier protein] <=> trans-Hexadec-2-enoyl-[acp] + H2O (R04544, EC 4.2.1.59). Catalysed by 3-hydroxyacyl-[acyl-carrier-protein] dehydratase: fabZ.
Step 28: trans-Hexadec-2-enoyl-[acp] <=> Hexadecanoyl-[acp]. Hexadecanoyl-[acp] + NAD+ <=> trans-Hexadec-2-enoyl-[acp] + NADH + H+ (R04969, EC 1.3.1.9). Catalysed by enoyl-[acyl-carrier protein] reductase I: HPSA20_0215. Alternatively: Hexadecanoyl-[acp] + NADP+ <=> trans-Hexadec-2-enoyl-[acp] + NADPH + H+ (R04970, EC 1.3.1.10). Catalysed by enoyl-[acyl-carrier protein] reductase I: HPSA20_0215.

Reaction sequence 2:
Step 1: L-Glutamate <=> L-Glutamyl-tRNA(Glu). tRNA(Glu) + L-Glutamate + ATP <=> L-Glutamyl-tRNA(Glu) + Diphosphate + AMP (R05578, EC 6.1.1.17, 6.1.1.24). Catalysed by glutamyl-tRNA synthetase: HPSA20_0506; nondiscriminating glutamyl-tRNA synthetase: HPSA20_0671.
Step 2: L-Glutamyl-tRNA(Glu) <=> (S)-4-Amino-5-oxopentanoate. L-Glutamyl-tRNA(Glu) + NADPH + H+ <=> (S)-4-Amino-5-oxopentanoate + tRNA(Glu) + NADP+ (R04109, EC 1.2.1.70). Catalysed by glutamyl-tRNA reductase: hemA (HPSA20_0266).
Step 3: (S)-4-Amino-5-oxopentanoate <=> 5-Aminolevulinate. 5-Aminolevulinate <=> (S)-4-Amino-5-oxopentanoate (R02272, EC 5.4.3.8). Catalysed by glutamate-1-semialdehyde 2,1-aminomutase: hemL (HPSA20_0341).
Step 4: 5-Aminolevulinate <=> Porphobilinogen. 2 5-Aminolevulinate <=> Porphobilinogen + 2 H2O (R00036, EC 4.2.1.24). Catalysed by porphobilinogen synthase: HPSA20_0184.
Step 5: Porphobilinogen <=> Hydroxymethylbilane. 4 Porphobilinogen + H2O <=> Hydroxymethylbilane + 4 Ammonia (R00084, EC 2.5.1.61). Catalysed by hydroxymethylbilane synthase: hemC (HPSA20_0264).
Step 6: Hydroxymethylbilane <=> Uroporphyrinogen III. Hydroxymethylbilane <=> Uroporphyrinogen III + H2O (R03165, EC 4.2.1.75). Catalysed by uroporphyrinogen-III synthase: HPSA20_1318.
Step 7: Uroporphyrinogen III <=> Coproporphyrinogen III. Uroporphyrinogen III <=> Coproporphyrinogen III + 4 CO2 (R03197, EC 4.1.1.37). Catalysed by uroporphyrinogen decarboxylase: hemE (HPSA20_0626).
Step 8: Coproporphyrinogen III <=> Protoporphyrinogen IX. Coproporphyrinogen III + 2 S-Adenosyl-L-methionine <=> Protoporphyrinogen IX + 2 CO2 + 2 L-Methionine + 2 5'-Deoxyadenosine (R06895, EC 1.3.98.3). Catalysed by oxygen-independent coproporphyrinogen III oxidase: hemN (HPSA20_0694).
Step 9: Protoporphyrinogen IX <=> Protoporphyrin. Protoporphyrinogen IX + 3 Acceptor <=> Protoporphyrin + 3 Reduced acceptor (R12605, EC 1.3.99.-). Catalysed by protoporphyrinogen IX oxidase: HPSA20_1548.
Step 10: Protoporphyrin <=> Heme. Protoporphyrin + Fe2+ <=> Heme + 2 H+ (R00310, EC 4.98.1.1). Catalysed by protoporphyrin/coproporphyrin ferrochelatase: hemH (HPSA20_1144).

Reaction sequence 3:
Step 1: ADP <=> dADP. dADP + Thioredoxin disulfide + H2O <=> Thioredoxin + ADP (R02017, EC 1.17.4.1). Catalysed by ribonucleoside-diphosphate reductase alpha chain: HPSA20_0709; ribonucleoside-diphosphate reductase beta chain: HPSA20_1158.
Step 2: dADP <=> dATP. ATP + dADP <=> ADP + dATP (R01137, EC 2.7.4.6). Catalysed by nucleoside-diphosphate kinase: HPSA20_0218.
Step 3: New starting compound: GDP <=> dGDP. dGDP + Thioredoxin disulfide + H2O <=> GDP + Thioredoxin (R02019, EC 1.17.4.1). Catalysed by ribonucleoside-diphosphate reductase alpha chain: HPSA20_0709; ribonucleoside-diphosphate reductase beta chain: HPSA20_1158.
Step 4: dGDP <=> dGTP. ATP + dGDP <=> ADP + dGTP (R01857, EC 2.7.4.6). Catalysed by nucleoside-diphosphate kinase: HPSA20_0218.
Step 5: New starting compound: CDP <=> dCDP. dCDP + Thioredoxin disulfide + H2O <=> Thioredoxin + CDP (R02024, EC 1.17.4.1). Catalysed by ribonucleoside-diphosphate reductase alpha chain: HPSA20_0709; ribonucleoside-diphosphate reductase beta chain: HPSA20_1158.
Step 6: dCDP <=> dCTP. ATP + dCDP <=> ADP + dCTP (R02326, EC 2.7.4.6). Catalysed by nucleoside-diphosphate kinase: HPSA20_0218.
Step 7: New starting compound: UDP <=> dUDP. dUDP + Thioredoxin disulfide + H2O <=> Thioredoxin + UDP (R02018, EC 1.17.4.1). Catalysed by ribonucleoside-diphosphate reductase alpha chain: HPSA20_0709; ribonucleoside-diphosphate reductase beta chain: HPSA20_1158.
Step 8: dUDP <=> dUTP. ATP + dUDP <=> ADP + dUTP (R02331, EC 2.7.4.6). Catalysed by nucleoside-diphosphate kinase: HPSA20_0218.

Reaction sequence 4:
Step 1: GTP <=> Formamidopyrimidine nucleoside triphosphate. GTP + H2O <=> Formamidopyrimidine nucleoside triphosphate (R00428, EC 3.5.4.16). Catalysed by GTP cyclohydrolase IA: folE (HPSA20_0984); GTP cyclohydrolase I: HPSA20_1020.
Step 2: Formamidopyrimidine nucleoside triphosphate <=> 2,5-Diaminopyrimidine nucleoside triphosphate. Formamidopyrimidine nucleoside triphosphate + H2O <=> 2,5-Diaminopyrimidine nucleoside triphosphate + Formate (R05046, EC 3.5.4.16). Catalysed by GTP cyclohydrolase IA: folE; GTP cyclohydrolase I: HPSA20_1020.
Step 3: 2,5-Diaminopyrimidine nucleoside triphosphate <=> 2,5-Diamino-6-(5'-triphosphoryl-3',4'-trihydroxy-2'-oxopentyl)-amino-4-oxopyrimidine (R05048, EC 3.5.4.16). Catalysed by GTP cyclohydrolase IA: folE; GTP cyclohydrolase I: HPSA20_1020.
Step 4: 2,5-Diamino-6-(5'-triphosphoryl-3',4'-trihydroxy-2'-oxopentyl)-amino-4-oxopyrimidine <=> 7,8-Dihydroneopterin 3'-triphosphate. 7,8-Dihydroneopterin 3'-triphosphate + H2O <=> 2,5-Diamino-6-(5'-triphosphoryl-3',4'-trihydroxy-2'-oxopentyl)-amino-4-oxopyrimidine (R04639, EC 3.5.4.16). Catalysed by GTP cyclohydrolase IA: folE; GTP cyclohydrolase I: HPSA20_1020.
Step 5: 7,8-Dihydroneopterin 3'-triphosphate <=> 6-Carboxy-5,6,7,8-tetrahydropterin. 7,8-Dihydroneopterin 3'-triphosphate + H2O <=> 6-Carboxy-5,6,7,8-tetrahydropterin + Acetaldehyde + Triphosphate (R09959, EC 4.1.2.50). Catalysed by 6-pyruvoyltetrahydropterin/6-carboxytetrahydropterin synthase: HPSA20_0988.
Step 6: 6-Carboxy-5,6,7,8-tetrahydropterin <=> 7-Carboxy-7-carbaguanine. 6-Carboxy-5,6,7,8-tetrahydropterin <=> 7-Carboxy-7-carbaguanine + Ammonia (R10002, EC 4.3.99.3). Catalysed by 7-carboxy-7-deazaguanine synthase: HPSA20_0989.
Step 7: 7-Carboxy-7-carbaguanine <=> 7-Cyano-7-carbaguanine. 2 ATP + Ammonia + 7-Carboxy-7-carbaguanine <=> 2 AMP + 2 Diphosphate + 7-Cyano-7-carbaguanine (R09978, EC 6.3.4.20). Catalysed by 7-cyano-7-deazaguanine synthase: queC (HPSA20_0665).
Step 8: 7-Cyano-7-carbaguanine <=> 7-Aminomethyl-7-carbaguanine. 7-Aminomethyl-7-carbaguanine + 2 NADP+ <=> 7-Cyano-7-carbaguanine + 2 NADPH + 2 H+ (R07605, EC 1.7.1.13). Catalysed by 7-cyano-7-deazaguanine reductase: queF (HPSA20_1462).

Reaction sequence 5:
Step 1: Phosphoenolpyruvate + D-Erythrose 4-phosphate <=> 2-Dehydro-3-deoxy-D-arabino-heptonate 7-phosphate. Phosphoenolpyruvate + D-Erythrose 4-phosphate + H2O <=> 2-Dehydro-3-deoxy-D-arabino-heptonate 7-phosphate + Orthophosphate (R01826, EC 2.5.1.54). Catalysed by 3-deoxy-7-phosphoheptulonate synthase: HPSA20_0152.
Step 2: 2-Dehydro-3-deoxy-D-arabino-heptonate 7-phosphate <=> 3-Dehydroquinate. 2-Dehydro-3-deoxy-D-arabino-heptonate 7-phosphate <=> 3-Dehydroquinate + Orthophosphate (R03083, EC 4.2.3.4). Catalysed by 3-dehydroquinate synthase: aroB (HPSA20_0314).
Step 3: 3-Dehydroquinate <=> 3-Dehydroshikimate. 3-Dehydroquinate <=> 3-Dehydroshikimate + H2O (R03084, EC 4.2.1.10). Catalysed by 3-dehydroquinate dehydratase II: aroQ (HPSA20_0456).
Step 4: 3-Dehydroshikimate <=> Shikimate. Shikimate + NADP+ <=> 3-Dehydroshikimate + NADPH + H+ (R02413, EC 1.1.1.25). Catalysed by shikimate dehydrogenase: aroE (HPSA20_1352).
Step 5: Shikimate <=> Shikimate 3-phosphate. ATP + Shikimate <=> ADP + Shikimate 3-phosphate (R02412, EC 2.7.1.71). Catalysed by shikimate kinase: HPSA20_0177.
Step 6: Shikimate 3-phosphate <=> 5-O-(1-Carboxyvinyl)-3-phosphoshikimate. Phosphoenolpyruvate + Shikimate 3-phosphate <=> Orthophosphate + 5-O-(1-Carboxyvinyl)-3-phosphoshikimate (R03460, EC 2.5.1.19). Catalysed by 3-phosphoshikimate 1-carboxyvinyltransferase: aroA (HPSA20_1084).
Step 7: 5-O-(1-Carboxyvinyl)-3-phosphoshikimate <=> Chorismate. 5-O-(1-Carboxyvinyl)-3-phosphoshikimate <=> Chorismate + Orthophosphate (R01714, EC 4.2.3.5). Catalysed by chorismate synthase: aroC (HPSA20_0692).

Reaction sequence 6:
Step 1: Oxaloacetate + Acetyl-CoA <=> Citrate. Citrate + CoA <=> Acetyl-CoA + H2O + Oxaloacetate (R00351, EC 2.3.3.1). Catalysed by citrate synthase: HPSA20_0033.
Step 2: Citrate <=> Isocitrate. Citrate <=> cis-Aconitate + H2O (R01325, EC 4.2.1.3). Catalysed by aconitate hydratase 2 / 2-methylisocitrate dehydratase: acnB (HPSA20_0825). Then: Isocitrate <=> cis-Aconitate + H2O (R01900, EC 4.2.1.3). Catalysed by aconitate hydratase 2 / 2-methylisocitrate dehydratase: acnB. Alternatively: Citrate <=> Isocitrate (R01324, EC 4.2.1.3). Catalysed by aconitate hydratase 2 / 2-methylisocitrate dehydratase: acnB.
Step 3: Isocitrate <=> 2-Oxoglutarate. Isocitrate + NADP+ <=> Oxalosuccinate + NADPH + H+ (R01899, EC 1.1.1.42). Catalysed by isocitrate dehydrogenase: icd (HPSA20_0034). Then: Oxalosuccinate <=> 2-Oxoglutarate + CO2 (R00268, EC 1.1.1.42). Catalysed by isocitrate dehydrogenase: icd. Alternatively: Isocitrate + NADP+ <=> 2-Oxoglutarate + CO2 + NADPH + H+ (R00267, EC 1.1.1.42). Catalysed by isocitrate dehydrogenase: icd.

Reaction sequence 7:
Step 1: D-Fructose 6-phosphate <=> D-Glucosamine 6-phosphate. L-Glutamine + D-Fructose 6-phosphate <=> L-Glutamate + D-Glucosamine 6-phosphate (R00768, EC 2.6.1.16). Catalysed by glutamine---fructose-6-phosphate transaminase (isomerizing): glmS (HPSA20_1604).
Step 2: D-Glucosamine 6-phosphate <=> alpha-D-Glucosamine 1-phosphate. alpha-D-Glucosamine 1-phosphate <=> D-Glucosamine 6-phosphate (R02060, EC 5.4.2.10). Catalysed by phosphoglucosamine mutase: glmM (HPSA20_0087).
Step 3: alpha-D-Glucosamine 1-phosphate <=> N-Acetyl-alpha-D-glucosamine 1-phosphate. Acetyl-CoA + alpha-D-Glucosamine 1-phosphate <=> CoA + N-Acetyl-alpha-D-glucosamine 1-phosphate (R05332, EC 2.3.1.157). Catalysed by bifunctional UDP-N-acetylglucosamine pyrophosphorylase / glucosamine-1-phosphate N-acetyltransferase: glmU (HPSA20_0712).
Step 4: N-Acetyl-alpha-D-glucosamine 1-phosphate <=> UDP-N-acetyl-alpha-D-glucosamine. UTP + N-Acetyl-alpha-D-glucosamine 1-phosphate <=> Diphosphate + UDP-N-acetyl-alpha-D-glucosamine (R00416, EC 2.7.7.23). Catalysed by bifunctional UDP-N-acetylglucosamine pyrophosphorylase / glucosamine-1-phosphate N-acetyltransferase: glmU.
Step 5: UDP-N-acetyl-alpha-D-glucosamine <=> UDP-N-acetyl-3-(1-carboxyvinyl)-D-glucosamine. Phosphoenolpyruvate + UDP-N-acetyl-alpha-D-glucosamine <=> UDP-N-acetyl-3-(1-carboxyvinyl)-D-glucosamine + Orthophosphate (R00660, EC 2.5.1.7). Catalysed by UDP-N-acetylglucosamine 1-carboxyvinyltransferase: murA (HPSA20_0676).
Step 6: UDP-N-acetyl-3-(1-carboxyvinyl)-D-glucosamine <=> UDP-N-acetylmuramate. UDP-N-acetylmuramate + NAD+ <=> UDP-N-acetyl-3-(1-carboxyvinyl)-D-glucosamine + NADH + H+ (R03191, EC 1.3.1.98). Catalysed by UDP-N-acetylmuramate dehydrogenase: murB (HPSA20_1469). Alternatively: UDP-N-acetylmuramate + NADP+ <=> UDP-N-acetyl-3-(1-carboxyvinyl)-D-glucosamine + NADPH + H+ (R03192, EC 1.3.1.98). Catalysed by UDP-N-acetylmuramate dehydrogenase: murB.

Reaction sequence 8:
Step 1: Chorismate <=> Anthranilate. Chorismate + Ammonia <=> Anthranilate + Pyruvate + H2O (R00985, EC 4.1.3.27). Catalysed by anthranilate synthase component I: trpE (HPSA20_1387); anthranilate synthase component II: HPSA20_1386. Alternatively: Chorismate + L-Glutamine <=> Anthranilate + Pyruvate + L-Glutamate (R00986, EC 4.1.3.27). Catalysed by anthranilate synthase component I: trpE; anthranilate synthase component II: HPSA20_1386.
Step 2: Anthranilate <=> N-(5-Phospho-D-ribosyl)anthranilate. N-(5-Phospho-D-ribosyl)anthranilate + Diphosphate <=> Anthranilate + 5-Phospho-alpha-D-ribose 1-diphosphate (R01073, EC 2.4.2.18). Catalysed by anthranilate phosphoribosyltransferase: trpD (HPSA20_1385).
Step 3: N-(5-Phospho-D-ribosyl)anthranilate <=> 1-(2-Carboxyphenylamino)-1-deoxy-D-ribulose 5-phosphate (R03509, EC 5.3.1.24). Catalysed by indole-3-glycerol phosphate synthase / phosphoribosylanthranilate isomerase: HPSA20_1384.
Step 4: 1-(2-Carboxyphenylamino)-1-deoxy-D-ribulose 5-phosphate <=> Indoleglycerol phosphate. 1-(2-Carboxyphenylamino)-1-deoxy-D-ribulose 5-phosphate <=> Indoleglycerol phosphate + CO2 + H2O (R03508, EC 4.1.1.48). Catalysed by indole-3-glycerol phosphate synthase: HPSA20_0307; indole-3-glycerol phosphate synthase / phosphoribosylanthranilate isomerase: HPSA20_1384.
Step 5: Indoleglycerol phosphate <=> L-Tryptophan. L-Serine + Indoleglycerol phosphate <=> L-Tryptophan + D-Glyceraldehyde 3-phosphate + H2O (R02722, EC 4.2.1.20). Catalysed by tryptophan synthase alpha chain: trpA (HPSA20_1382); tryptophan synthase beta chain: trpB (HPSA20_1383).

Reaction sequence 9:
Step 1: L-Aspartate <=> 4-Phospho-L-aspartate. ATP + L-Aspartate <=> ADP + 4-Phospho-L-aspartate (R00480, EC 2.7.2.4). Catalysed by aspartate kinase: HPSA20_1323.
Step 2: 4-Phospho-L-aspartate <=> L-Aspartate 4-semialdehyde. L-Aspartate 4-semialdehyde + Orthophosphate + NADP+ <=> 4-Phospho-L-aspartate + NADPH + H+ (R02291, EC 1.2.1.11). Catalysed by aspartate-semialdehyde dehydrogenase: asd (HPSA20_1275).
Step 3: L-Aspartate 4-semialdehyde <=> L-Homoserine. L-Homoserine + NAD+ <=> L-Aspartate 4-semialdehyde + NADH + H+ (R01773, EC 1.1.1.3). Catalysed by homoserine dehydrogenase: HPSA20_0872. Alternatively: L-Homoserine + NADP+ <=> L-Aspartate 4-semialdehyde + NADPH + H+ (R01775, EC 1.1.1.3). Catalysed by homoserine dehydrogenase: HPSA20_0872.
Step 4: L-Homoserine <=> O-Phospho-L-homoserine. ATP + L-Homoserine <=> ADP + O-Phospho-L-homoserine (R01771, EC 2.7.1.39). Catalysed by homoserine kinase: thrB (HPSA20_0444).
Step 5: O-Phospho-L-homoserine <=> L-Threonine. O-Phospho-L-homoserine + H2O <=> L-Threonine + Orthophosphate (R01466, EC 4.2.3.1). Catalysed by threonine synthase: thrC (HPSA20_0115).

Reaction sequence 10:
Step 1: UDP <=> dUDP. Reaction R02018 (HPSA20_0709, HPSA20_1158), as in step 7 of reaction sequence 3.
Step 2: dUDP <=> dUTP. Reaction R02331 (HPSA20_0218), as in step 8 of reaction sequence 3.
Step 3: dUTP <=> dUMP. dUTP + H2O <=> dUMP + Diphosphate (R02100, EC 3.6.1.23). Catalysed by dUTP diphosphatase: dut (HPSA20_0914).
Step 4: dUMP <=> dTMP. 5,10-Methylenetetrahydrofolate + dUMP + NADPH + H+ <=> Tetrahydrofolate + dTMP + NADP+ (R06613, EC 2.1.1.148). Catalysed by thymidylate synthase (FAD): thyX (HPSA20_1605).
Step 5: dTMP <=> dTDP. ATP + dTMP <=> ADP + dTDP (R02094, EC 2.7.4.9). Catalysed by dTMP kinase: tmk (HPSA20_1538).
Step 6: dTDP <=> dTTP. ATP + dTDP <=> ADP + dTTP (R02093, EC 2.7.4.6). Catalysed by nucleoside-diphosphate kinase: HPSA20_0218.

Reaction sequence 11:
Step 1: IMP <=> Xanthosine 5'-phosphate. IMP + NAD+ + H2O <=> Xanthosine 5'-phosphate + NADH + H+ (R01130, EC 1.1.1.205). Catalysed by IMP dehydrogenase: guaB (HPSA20_0881).
Step 2: Xanthosine 5'-phosphate <=> GMP. ATP + Xanthosine 5'-phosphate + Ammonia <=> AMP + Diphosphate + GMP (R01230, EC 6.3.5.2). Catalysed by GMP synthase (glutamine-hydrolysing): guaA (HPSA20_1074). Alternatively: ATP + Xanthosine 5'-phosphate + L-Glutamine + H2O <=> AMP + Diphosphate + GMP + L-Glutamate (R01231, EC 6.3.5.2). Catalysed by GMP synthase (glutamine-hydrolysing): guaA.
Step 3: GMP <=> GDP. ATP + GMP <=> ADP + GDP (R00332, EC 2.7.4.8). Catalysed by guanylate kinase: gmk (HPSA20_0355).
Step 4: GDP <=> GTP. ATP + GDP <=> ADP + GTP (R00330, EC 2.7.4.6). Catalysed by nucleoside-diphosphate kinase: HPSA20_0218.

Reaction sequence 12:
Step 1: UMP <=> UDP. ATP + UMP <=> ADP + UDP (R00158, EC 2.7.4.22). Catalysed by uridylate kinase: HPSA20_0822.
Step 2: UDP <=> UTP. ATP + UDP <=> ADP + UTP (R00156, EC 2.7.4.6). Catalysed by nucleoside-diphosphate kinase: HPSA20_0218.
Step 3: UTP <=> CTP. ATP + UTP + Ammonia <=> ADP + Orthophosphate + CTP (R00571, EC 6.3.4.2). Catalysed by CTP synthase: pyrG (HPSA20_0378). Alternatively: ATP + UTP + L-Glutamine + H2O <=> ADP + Orthophosphate + CTP + L-Glutamate (R00573, EC 6.3.4.2). Catalysed by CTP synthase: pyrG.
Step 4: CTP <=> CDP. ATP + CDP <=> ADP + CTP (R00570, EC 2.7.4.6). Catalysed by nucleoside-diphosphate kinase: HPSA20_0218.

Reaction sequence 13:
Step 1: Sedoheptulose 7-phosphate <=> D-glycero-beta-D-manno-Heptose 7-phosphate (R05645, EC 5.3.1.28). Catalysed by D-sedoheptulose 7-phosphate isomerase: gmhA (HPSA20_0906).
Step 2: D-glycero-beta-D-manno-Heptose 7-phosphate <=> D-glycero-beta-D-manno-Heptose 1,7-bisphosphate. ATP + D-glycero-beta-D-manno-Heptose 7-phosphate <=> ADP + D-glycero-beta-D-manno-Heptose 1,7-bisphosphate (R05646, EC 2.7.1.167). Catalysed by D-beta-D-heptose 7-phosphate kinase / D-beta-D-heptose 1-phosphate adenosyltransferase: rfaE (HPSA20_0907).
Step 3: D-glycero-beta-D-manno-Heptose 1,7-bisphosphate <=> D-glycero-beta-D-manno-Heptose 1-phosphate. D-glycero-beta-D-manno-Heptose 1,7-bisphosphate + H2O <=> D-glycero-beta-D-manno-Heptose 1-phosphate + Orthophosphate (R05647, EC 3.1.3.82). Catalysed by D-glycero-D-manno-heptose 1,7-bisphosphate phosphatase: gmhB (HPSA20_0909).
Step 4: D-glycero-beta-D-manno-Heptose 1-phosphate <=> ADP-D-glycero-beta-D-manno-heptose. ATP + D-glycero-beta-D-manno-Heptose 1-phosphate <=> Diphosphate + ADP-D-glycero-beta-D-manno-heptose (R05644, EC 2.7.7.70). Catalysed by D-beta-D-heptose 7-phosphate kinase / D-beta-D-heptose 1-phosphate adenosyltransferase: rfaE.
Step 5: ADP-D-glycero-beta-D-manno-heptose <=> ADP-L-glycero-beta-D-manno-heptose (R05176, EC 5.1.3.20). Catalysed by ADP-L-glycero-D-manno-heptose 6-epimerase: rfaD (HPSA20_0908).

Reaction sequence 14:
Step 1: D-Fructose 6-phosphate + D-Glyceraldehyde 3-phosphate <=> D-Erythrose 4-phosphate + D-Xylulose 5-phosphate (R01067, EC 2.2.1.1). Catalysed by transketolase: tkt (HPSA20_0397).
Step 2: D-Erythrose 4-phosphate + D-Fructose 6-phosphate <=> Sedoheptulose 7-phosphate + D-Glyceraldehyde 3-phosphate. Sedoheptulose 7-phosphate + D-Glyceraldehyde 3-phosphate <=> D-Erythrose 4-phosphate + D-Fructose 6-phosphate (R08575, EC 2.2.1.2). Catalysed by transaldolase: tal (HPSA20_1559).
Step 3: Sedoheptulose 7-phosphate + D-Glyceraldehyde 3-phosphate <=> D-Ribose 5-phosphate + D-Xylulose 5-phosphate (R01641, EC 2.2.1.1). Catalysed by transketolase: tkt.
Step 4: D-Xylulose 5-phosphate <=> D-Ribulose 5-phosphate. D-Ribulose 5-phosphate <=> D-Xylulose 5-phosphate (R01529, EC 5.1.3.1). Catalysed by ribulose-phosphate 3-epimerase: rpe (HPSA20_1628).
Step 5: D-Ribulose 5-phosphate <=> D-Ribose 5-phosphate. D-Ribose 5-phosphate <=> D-Ribulose 5-phosphate (R01056, EC 5.3.1.6). Catalysed by ribose 5-phosphate isomerase B: rpiB (HPSA20_0588).

Reaction sequence 15:
Step 1: Pantothenate <=> D-4'-Phosphopantothenate. ATP + Pantothenate <=> ADP + D-4'-Phosphopantothenate (R03018, EC 2.7.1.33). Catalysed by type III pantothenate kinase: coaX (HPSA20_0911).
Step 2: D-4'-Phosphopantothenate <=> (R)-4'-Phosphopantothenoyl-L-cysteine. CTP + D-4'-Phosphopantothenate + L-Cysteine <=> CMP + Diphosphate + (R)-4'-Phosphopantothenoyl-L-cysteine (R04231, EC 6.3.2.5). Catalysed by phosphopantothenoylcysteine decarboxylase / phosphopantothenate---cysteine ligase: coaBC (HPSA20_0893).
Step 3: (R)-4'-Phosphopantothenoyl-L-cysteine <=> Pantetheine 4'-phosphate. (R)-4'-Phosphopantothenoyl-L-cysteine <=> Pantetheine 4'-phosphate + CO2 (R03269, EC 4.1.1.36). Catalysed by phosphopantothenoylcysteine decarboxylase / phosphopantothenate---cysteine ligase: coaBC.
Step 4: Pantetheine 4'-phosphate <=> Dephospho-CoA. ATP + Pantetheine 4'-phosphate <=> Diphosphate + Dephospho-CoA (R03035, EC 2.7.7.3). Catalysed by pantetheine-phosphate adenylyltransferase: coaD (HPSA20_1539).
Step 5: Dephospho-CoA <=> CoA. ATP + Dephospho-CoA <=> ADP + CoA (R00130, EC 2.7.1.24). Catalysed by dephospho-CoA kinase: coaE (HPSA20_0883).

Reaction sequence 16:
Step 1: Pimeloyl-[acyl-carrier protein] <=> 8-Amino-7-oxononanoate. Pimeloyl-[acyl-carrier protein] + L-Alanine <=> 8-Amino-7-oxononanoate + Acyl-carrier protein + CO2 (R10124, EC 2.3.1.47). Catalysed by 8-amino-7-oxononanoate synthase: HPSA20_0616.
Step 2: New starting compound: Pimeloyl-CoA <=> 8-Amino-7-oxononanoate. Pimeloyl-CoA + L-Alanine <=> 8-Amino-7-oxononanoate + CoA + CO2 (R03210, EC 2.3.1.47). Catalysed by 8-amino-7-oxononanoate synthase: HPSA20_0616.
Step 3: 8-Amino-7-oxononanoate <=> 7,8-Diaminononanoate. S-Adenosyl-L-methionine + 8-Amino-7-oxononanoate <=> S-Adenosyl-4-methylthio-2-oxobutanoate + 7,8-Diaminononanoate (R03231, EC 2.6.1.62). Catalysed by adenosylmethionine---8-amino-7-oxononanoate aminotransferase: bioA (HPSA20_1038).
Step 4: 7,8-Diaminononanoate <=> Dethiobiotin. ATP + 7,8-Diaminononanoate + CO2 <=> ADP + Orthophosphate + Dethiobiotin (R03182, EC 6.3.3.3). Catalysed by dethiobiotin synthetase: bioD (HPSA20_0036).
Step 5: Dethiobiotin <=> Biotin. Dethiobiotin + Sulfur donor + 2 S-Adenosyl-L-methionine + 2 e- + 2 H+ <=> Biotin + 2 L-Methionine + 2 5'-Deoxyadenosine (R01078, EC 2.8.1.6). Catalysed by biotin synthase: bioB (HPSA20_1635).

Reaction sequence 17:
Step 1: H. pylori KDO2-lipid A <=> 1-Dephospho-KDO2-lipid A. H. pylori KDO2-lipid A + H2O <=> 1-Dephospho-KDO2-lipid A + Orthophosphate (R12201, EC 3.1.3.-). Catalysed by lipid A 1-phosphatase: HPSA20_0030.
Step 2: 1-Dephospho-KDO2-lipid A <=> 1-PEtN-KDO2-lipid A. Phosphatidylethanolamine + 1-Dephospho-KDO2-lipid A <=> Diacylglycerol + 1-PEtN-KDO2-lipid A (R12202, EC 2.7.8.43). Catalysed by lipid A ethanolaminephosphotransferase: HPSA20_0031.
Step 3: 1-PEtN-KDO2-lipid A <=> 1-PEtN-KDO-lipid A. 1-PEtN-KDO2-lipid A + H2O <=> 1-PEtN-KDO-lipid A + 3-Deoxy-D-manno-octulosonate (R12219, EC 3.2.1.144). Catalysed by 3-deoxy-D-manno-octulosonic acid-hydrolase: HPSA20_0593; 3-deoxy-D-manno-octulosonic acid-hydrolase: HPSA20_0595.
Step 4: 1-PEtN-KDO-lipid A <=> 4'-Dephosphorylated 1-PEtN-KDO-lipid A. 1-PEtN-KDO-lipid A + H2O <=> 4'-Dephosphorylated 1-PEtN-KDO-lipid A + Orthophosphate (R12203, EC 3.1.3.-). Catalysed by lipid A 4'-phosphatase: HPSA20_1735.
Step 5: 4'-Dephosphorylated 1-PEtN-KDO-lipid A <=> H. pylori KDO-lipid A. 4'-Dephosphorylated 1-PEtN-KDO-lipid A + H2O <=> H. pylori KDO-lipid A + (R)-3-(Tetradecanoyloxy)hexadecanoic acid (R12204, EC 3.1.1.-). Catalysed by lipid A 3-O-deacylase: HPSA20_0726.

Reaction sequence 18:
Step 1: GTP <=> (8S)-3',8-Cyclo-7,8-dihydroguanosine 5'-triphosphate. GTP + S-Adenosyl-L-methionine + Reduced acceptor <=> (8S)-3',8-Cyclo-7,8-dihydroguanosine 5'-triphosphate + 5'-Deoxyadenosine + L-Methionine + Acceptor (R09394, EC 4.1.99.22). Catalysed by GTP 3',8-cyclase: moaA (HPSA20_0810).
Step 2: (8S)-3',8-Cyclo-7,8-dihydroguanosine 5'-triphosphate <=> Precursor Z. (8S)-3',8-Cyclo-7,8-dihydroguanosine 5'-triphosphate + H2O <=> Precursor Z + Diphosphate (R11372, EC 4.6.1.17). Catalysed by cyclic pyranopterin monophosphate synthase: moaC (HPSA20_0844).
Step 3: Precursor Z <=> Molybdopterin. Precursor Z + 2 Thiocarboxy-[sulfur-carrier protein] <=> Molybdopterin + 2 Sulfur-carrier protein (R09395, EC 2.8.1.12). Catalysed by molybdopterin synthase catalytic subunit: HPSA20_0846.
Step 4: Molybdopterin <=> Adenylated molybdopterin. ATP + Molybdopterin <=> Diphosphate + Adenylated molybdopterin (R09726, EC 2.7.7.75). Catalysed by molybdopterin adenylyltransferase: HPSA20_0845.
Step 5: Adenylated molybdopterin <=> Molybdoenzyme molybdenum cofactor. Adenylated molybdopterin + Molybdate <=> Molybdoenzyme molybdenum cofactor + AMP + H2O (R09735, EC 2.10.1.1). Catalysed by molybdopterin molybdotransferase: HPSA20_0193.

Reaction sequence 19:
Step 1: Chorismate <=> 3-[(1-Carboxyvinyl)oxy]benzoate. Chorismate <=> 3-[(1-Carboxyvinyl)oxy]benzoate + H2O (R10666, EC 4.2.1.151). Catalysed by chorismate dehydratase: HPSA20_0824.
Step 2: 3-[(1-Carboxyvinyl)oxy]benzoate <=> 6-Amino-6-deoxyfutalosine. S-Adenosyl-L-methionine + 3-[(1-Carboxyvinyl)oxy]benzoate + H2O <=> 6-Amino-6-deoxyfutalosine + L-Methionine + HCO3- (R10667, EC 2.5.1.120). Catalysed by aminodeoxyfutalosine synthase: HPSA20_0683.
Step 3: 6-Amino-6-deoxyfutalosine <=> Dehypoxanthine futalosine. 6-Amino-6-deoxyfutalosine + H2O <=> Dehypoxanthine futalosine + Adenine (R10668, EC 3.2.2.30). Catalysed by adenosylhomocysteine/aminodeoxyfutalosine nucleosidase: mtnN (HPSA20_0103).
Step 4: Dehypoxanthine futalosine <=> Cyclic dehypoxanthine futalosine. Dehypoxanthine futalosine + S-Adenosyl-L-methionine <=> Cyclic dehypoxanthine futalosine + 5'-Deoxyadenosine + L-Methionine (R08588, EC 1.21.98.1). Catalysed by cyclic dehypoxanthinyl futalosine synthase: HPSA20_0685.
Step 5: Cyclic dehypoxanthine futalosine <=> 1,4-Dihydroxy-6-naphthoate. Cyclic dehypoxanthine futalosine <=> 1,4-Dihydroxy-6-naphthoate + Glycerone (R08589, EC 4.1.99.29). Catalysed by 5,8-dihydroxy-2-naphthoate synthase: HPSA20_0172.

Name of this pathway: Metabolic pathways - Helicobacter pylori SouthAfrica20
KEGG pathway hpys01100
Class: Pathway map
